One subsystem of AGORA2 Salmonella enterica subsp enterica serovar Typhi str Ty2, a genome-scale metabolic model of Salmonella enterica subsp enterica serovar Typhi str Ty2, version 2.01: 3 reactions and 8 genes.

1. 3-Sulfoalanine Carboxy-Lyase, EC 4.1.1.15, 4.1.1.29
   L-cysteate(1-) + H+ -> CO2 + Taurine  (cytosol)
   Genes: WP_001278580.1 or WP_000978690.1
   Rhea 25224; KEGG R01682; MetaNetX MNXR101032

2. L-arginine:taurine amidinotransferase
   L-arginine + Taurine <-> Ornithine + Taurocyamine  (cytosol)
   Genes: T_RS01945 or WP_000130175.1 or T_RS17825 or WP_001072452.1 or T_RS00035

3. Hypotaurine:NAD+ Oxidoreductase
   H2O + Hypotaurine + NAD+ <-> H+ + NADH + Taurine  (cytosol)
   Genes: WP_000160779.1
   MetaNetX MNXR105333

Genes: WP_001278580.1, WP_000978690.1, T_RS01945, WP_000130175.1, T_RS17825, WP_001072452.1, T_RS00035, WP_000160779.1

Subsystem: Taurine and hypotaurine metabolism